PWY3O-1743 in an organism or community that the file does not name
Subsystem of GCA_900475675.1 (dienerlab/2026_strain_course), a genome-scale metabolic model of an organism or community that the file does not name. It holds 3 reactions and 2 genes.

- ATP + D-Mannose => H+ + ADP + D-mannose-6-phosphate in the cytosol. ATP:D-mannose 6-phosphotransferase (EC 2.7.1.1, 2.7.1.2), encoded by LS483403_1_431.
- D-mannose-6-phosphate <=> D-fructose-6-phosphate in the cytosol. D-mannose-6-phosphate aldose-ketose-isomerase (EC 5.3.1.8), encoded by LS483403_1_157.
- D-mannose-6-phosphate <=> 6-O-phosphonato-beta-D-fructofuranose in the cytosol. D-mannose-6-phosphate aldose-ketose-isomerase (EC 5.3.1.8), encoded by LS483403_1_157.